HS (PaulineGHG/aucomana): L-lysine fermentation to acetate and butanoate
Organism: an organism or community that the file does not name
5 reactions and 14 genes.

1. Butanoyl-CoA:acetoacetate CoA-transferase
   butanoyl-CoA + acetoacetate <-> butanoate + acetoacetyl-CoA  (cytosol)
   Genes: EcHS_A0312

2. acetyl-CoA acetyltransferase
   2 acetyl-CoA <-> CoA + acetoacetyl-CoA  (cytosol)
   Genes: (EcHS_A4068) or (EcHS_A1484) or (EcHS_A2493) or (EcHS_A2991) or (EcHS_A2365)

3. propionate kinase
   acetate + ATP <-> ADP + acetyl phosphate  (cytosol)
   Genes: (EcHS_A3303) or (EcHS_A2446) or (EcHS_A1941)

4. phosphate acetyltransferase
   phosphate + acetyl-CoA <-> acetyl phosphate + CoA  (cytosol)
   Genes: (EcHS_A2592) or (EcHS_A2587) or (EcHS_A2447) or (EcHS_A2691)

5. L-Lysine 2,3-aminomutase
   L-lysine -> L-β-lysine  (cytosol)
   Genes: EcHS_A4388